One subsystem of blankName (saracardoso/Metabolic_Models), a genome-scale metabolic model of Homo sapiens: 10 reactions and 13 genes.

1. MAR00806, EC 2.4.1.79
   globotriaosylceramide + UDP-N-acetyl-D-galactosamine -> globoside + H+ + UDP  (lysosome)
   Genes: B3GALNT1 Closed in the default model.

2. MAR00801, EC 2.4.1.228
   LacCer pool + UDP-galactose -> globotriaosylceramide + H+ + UDP  (cytosol)
   Genes: A4GALT

3. MAR00803, EC 3.2.1.22
   globotriaosylceramide + H2O -> galactose + LacCer pool  (cytosol)
   Genes: GLA

4. MAR00805, EC 2.4.1.79
   globotriaosylceramide + UDP-N-acetyl-D-galactosamine -> globoside + H+ + UDP  (cytosol)
   Genes: B3GALNT1 Closed in the default model.

5. MAR00807, EC 3.2.1.52
   globoside + H2O -> globotriaosylceramide + N-acetylgalactosamine  (cytosol)
   Genes: HEXB or HEXD or HEXA

6. MAR00809, EC 2.4.1.-
   globoside + UDP-galactose -> galactosylgloboside + H+ + UDP  (cytosol)
   Genes: B3GALT5

7. MAR00812, EC 2.4.99.4
   CMP-N-acetylneuraminate + galactosylgloboside -> CMP + monosialylgalactosylgloboside  (cytosol)
   Genes: ST3GAL1 or ST3GAL4 or ST3GAL2

8. MAR00814, EC 2.4.99.8
   monosialylgalactosylgloboside + UDP-N-acetyl-D-galactosamine -> H+ + UDP + V3(NeuAc)2-Gb5Cer  (cytosol)
   Genes: ST8SIA1

9. MAR00810, EC 2.4.1.88
   globoside + UDP-N-acetyl-D-galactosamine -> H+ + IV3GalNAca-Gb4Cer + UDP  (cytosol)
   Genes: GBGT1

10. MAR00811, EC 3.2.1.49
   H2O + IV3GalNAca-Gb4Cer -> globoside + N-acetylgalactosamine  (cytosol)
   Genes: NAGA

Genes: A4GALT, GLA, B3GALNT1, HEXB, HEXD, HEXA, B3GALT5, GBGT1, NAGA, ST3GAL1, ST3GAL4, ST3GAL2, ST8SIA1

Subsystem: Glycosphingolipid biosynthesis-globo series